A KEGG organism pathway
Organism: Aerococcus urinaeequi (Prokaryotes > Bacteria > Bacilli > Aerococcus)
Derived from the reference map by orthology, which does not show that the pathway is active here.

Reaction sequence 1:
1. beta-D-Glucose 6-phosphate => D-Glucono-1,5-lactone 6-phosphate. beta-D-Glucose 6-phosphate + NADP+ <=> D-Glucono-1,5-lactone 6-phosphate + NADPH + H+ (R02736, EC 1.1.1.363, 1.1.1.49). Catalysed by glucose-6-phosphate 1-dehydrogenase: APT62_03660. Alternatively: beta-D-Glucose 6-phosphate + NAD+ <=> D-Glucono-1,5-lactone 6-phosphate + NADH + H+ (R10907, EC 1.1.1.363). Catalysed by glucose-6-phosphate 1-dehydrogenase: APT62_03660.
2. D-Glucono-1,5-lactone 6-phosphate => 6-Phospho-D-gluconate. D-Glucono-1,5-lactone 6-phosphate + H2O <=> 6-Phospho-D-gluconate (R02035, EC 3.1.1.31). Catalysed by 6-phosphogluconolactonase: APT62_04550.
3. 6-Phospho-D-gluconate => D-Ribulose 5-phosphate. 6-Phospho-D-gluconate + NADP+ <=> D-Ribulose 5-phosphate + CO2 + NADPH + H+ (R01528, EC 1.1.1.44). Catalysed by 6-phosphogluconate dehydrogenase: APT62_00120, APT62_03445, APT62_06580. Alternatively: 6-Phospho-D-gluconate + NAD+ <=> D-Ribulose 5-phosphate + CO2 + NADH + H+ (R10221, EC 1.1.1.343). Catalysed by 6-phosphogluconate dehydrogenase: APT62_00120, APT62_03445, APT62_06580.
4. D-Ribulose 5-phosphate <=> D-Xylulose 5-phosphate (R01529, EC 5.1.3.1). Catalysed by ribulose-phosphate 3-epimerase: APT62_02885.
5. From the product of step 3: D-Ribulose 5-phosphate <=> D-Ribose 5-phosphate. D-Ribose 5-phosphate <=> D-Ribulose 5-phosphate (R01056, EC 5.3.1.6). Catalysed by ribose 5-phosphate isomerase A: APT62_02545.
6. D-Ribose 5-phosphate + D-Xylulose 5-phosphate <=> Sedoheptulose 7-phosphate + D-Glyceraldehyde 3-phosphate. Sedoheptulose 7-phosphate + D-Glyceraldehyde 3-phosphate <=> D-Ribose 5-phosphate + D-Xylulose 5-phosphate (R01641, EC 2.2.1.1). Catalysed by transketolase: APT62_00600.
7. Sedoheptulose 7-phosphate + D-Glyceraldehyde 3-phosphate <=> D-Erythrose 4-phosphate + D-Fructose 6-phosphate (R08575, EC 2.2.1.2). Catalysed by transaldolase: APT62_00605, APT62_05970.
8. D-Erythrose 4-phosphate + D-Xylulose 5-phosphate <=> D-Fructose 6-phosphate + D-Glyceraldehyde 3-phosphate. D-Fructose 6-phosphate + D-Glyceraldehyde 3-phosphate <=> D-Erythrose 4-phosphate + D-Xylulose 5-phosphate (R01067, EC 2.2.1.1). Catalysed by transketolase: APT62_00600.
9. D-Fructose 6-phosphate <=> alpha-D-Glucose 6-phosphate. alpha-D-Glucose 6-phosphate <=> D-Fructose 6-phosphate (R13199, EC 5.3.1.9). Catalysed by glucose-6-phosphate isomerase: pgi (APT62_06220).
10. alpha-D-Glucose 6-phosphate <=> beta-D-Glucose 6-phosphate (R02739, EC 5.3.1.9). Catalysed by glucose-6-phosphate isomerase: pgi.

Reaction sequence 2:
1. alpha-D-Glucose => alpha-D-Glucose 6-phosphate. ATP + alpha-D-Glucose <=> ADP + alpha-D-Glucose 6-phosphate (R01786, EC 2.7.1.2). Catalysed by glucokinase: APT62_03705.
2. alpha-D-Glucose 6-phosphate <=> D-Fructose 6-phosphate. Reaction R13199 (pgi), as in step 9 of reaction sequence 1.
3. D-Fructose 6-phosphate => D-Fructose 1,6-bisphosphate. ATP + D-Fructose 6-phosphate <=> ADP + D-Fructose 1,6-bisphosphate (R00756, EC 2.7.1.11). Catalysed by 6-phosphofructokinase 1: APT62_06430.
4. D-Fructose 1,6-bisphosphate <=> Glycerone phosphate + D-Glyceraldehyde 3-phosphate (R01068, EC 4.1.2.13). Catalysed by fructose-bisphosphate aldolase, class I: APT62_08105; fructose-bisphosphate aldolase, class II: APT62_07060, APT62_07065.
5. Glycerone phosphate <=> D-Glyceraldehyde 3-phosphate. D-Glyceraldehyde 3-phosphate <=> Glycerone phosphate (R01015, EC 5.3.1.1). Catalysed by triosephosphate isomerase (TIM): tpiA (APT62_05410).
6. D-Glyceraldehyde 3-phosphate <=> 3-Phospho-D-glyceroyl phosphate. D-Glyceraldehyde 3-phosphate + Orthophosphate + NAD+ <=> 3-Phospho-D-glyceroyl phosphate + NADH + H+ (R01061, EC 1.2.1.12). Catalysed by glyceraldehyde 3-phosphate dehydrogenase (phosphorylating): APT62_05420.
7. 3-Phospho-D-glyceroyl phosphate <=> 3-Phospho-D-glycerate. ATP + 3-Phospho-D-glycerate <=> ADP + 3-Phospho-D-glyceroyl phosphate (R01512, EC 2.7.2.3). Catalysed by phosphoglycerate kinase: APT62_05415.
8. 3-Phospho-D-glycerate <=> 2-Phospho-D-glycerate. 2-Phospho-D-glycerate <=> 3-Phospho-D-glycerate (R01518, EC 5.4.2.11, 5.4.2.12). Catalysed by 2,3-bisphosphoglycerate-dependent phosphoglycerate mutase: gpmA (APT62_01955); 2,3-bisphosphoglycerate-independent phosphoglycerate mutase: APT62_05405.
9. 2-Phospho-D-glycerate <=> Phosphoenolpyruvate. 2-Phospho-D-glycerate <=> Phosphoenolpyruvate + H2O (R00658, EC 4.2.1.11). Catalysed by enolase 1/2/3: eno (APT62_05400).
10. Phosphoenolpyruvate => Pyruvate. ATP + Pyruvate <=> ADP + Phosphoenolpyruvate (R00200, EC 2.7.1.40). Catalysed by pyruvate kinase: APT62_03320, APT62_06425.

Reaction sequence 3:
1. L-Serine => O-Acetyl-L-serine. L-Serine + Acetyl-CoA <=> O-Acetyl-L-serine + CoA (R00586, EC 2.3.1.30). Catalysed by serine O-acetyltransferase: APT62_03080, APT62_08610.
2. O-Acetyl-L-serine + Hydrogen sulfide => L-Cysteine. O-Acetyl-L-serine + Hydrogen sulfide <=> L-Cysteine + Acetate (R00897, EC 2.5.1.47). Catalysed by cysteine synthase: APT62_08345, APT62_08615.

Reaction sequence 4:
1. Acetyl-CoA <=> Acetyl phosphate. Acetyl-CoA + Orthophosphate <=> CoA + Acetyl phosphate (R00230, EC 2.3.1.8). Catalysed by phosphate acetyltransferase: eutD (APT62_03830).
2. Acetyl phosphate <=> Acetate. ATP + Acetate <=> ADP + Acetyl phosphate (R00315, EC 2.7.2.1). Catalysed by acetate kinase: APT62_06045.

Reaction sequence 5 (genes listed for only part of it):
1. D-Gluconic acid => 2-Dehydro-3-deoxy-D-gluconate. Reaction R01538. No gene is listed for this step.
2. 2-Dehydro-3-deoxy-D-gluconate => 2-Dehydro-3-deoxy-6-phospho-D-gluconate. ATP + 2-Dehydro-3-deoxy-D-gluconate <=> ADP + 2-Dehydro-3-deoxy-6-phospho-D-gluconate (R01541, EC 2.7.1.45). Catalysed by 2-dehydro-3-deoxygluconokinase: APT62_02570.
3. 2-Dehydro-3-deoxy-6-phospho-D-gluconate <=> D-Glyceraldehyde 3-phosphate + Pyruvate (R05605, EC 4.1.2.14). Catalysed by 2-dehydro-3-deoxyphosphogluconate aldolase / (4S)-4-hydroxy-2-oxoglutarate aldolase: APT62_02565.
4. D-Glyceraldehyde 3-phosphate <=> 3-Phospho-D-glyceroyl phosphate. Reaction R01061 (APT62_05420), as in step 6 of reaction sequence 2.
5. 3-Phospho-D-glyceroyl phosphate <=> 3-Phospho-D-glycerate. Reaction R01512 (APT62_05415), as in step 7 of reaction sequence 2.

Reaction sequence 6 (genes listed for only part of it):
1. 3-Phospho-D-glycerate => 3-Phosphonooxypyruvate. 3-Phospho-D-glycerate + NAD+ <=> 3-Phosphonooxypyruvate + NADH + H+ (R01513, EC 1.1.1.95). Catalysed by D-3-phosphoglycerate dehydrogenase / 2-oxoglutarate reductase: APT62_03265.
2. 3-Phosphonooxypyruvate => O-Phospho-L-serine. O-Phospho-L-serine + 2-Oxoglutarate <=> 3-Phosphonooxypyruvate + L-Glutamate (R04173, EC 2.6.1.52). Catalysed by phosphoserine aminotransferase: APT62_03260.
3. O-Phospho-L-serine => L-Serine. Reaction R00582. No gene is listed for this step.

Reaction sequence 7 (genes listed for only part of it):
1. Oxaloacetate + Acetyl-CoA <=> Citrate. Citrate + CoA <=> Acetyl-CoA + H2O + Oxaloacetate (R00351, EC 2.3.3.5). Catalysed by 2-methylcitrate synthase: APT62_08760.
2. Citrate => Isocitrate. Reaction R01325 then R01900 or R01324. No gene is listed for this step.
3. Isocitrate <=> 2-Oxoglutarate. Isocitrate + NAD+ <=> 2-Oxoglutarate + CO2 + NADH + H+ (R00709, EC 1.1.1.41). Catalysed by isocitrate dehydrogenase (NAD+): APT62_00905.

Further reactions:
Acetyl-CoA => Malonyl-CoA. ATP + Acetyl-CoA + HCO3- <=> ADP + Orthophosphate + Malonyl-CoA (R00742, EC 6.4.1.2). Catalysed by acetyl-CoA carboxylase, biotin carboxylase subunit: APT62_05250; acetyl-CoA carboxylase carboxyl transferase subunit alpha: APT62_05240; acetyl-CoA carboxylase carboxyl transferase subunit beta: APT62_05245; acetyl-CoA carboxylase biotin carboxyl carrier protein: APT62_05260.
Acetoacetyl-CoA <=> Acetyl-CoA. 2 Acetyl-CoA <=> CoA + Acetoacetyl-CoA (R00238, EC 2.3.1.9). Catalysed by acetyl-CoA C-acetyltransferase: APT62_01035, APT62_04770.
D-Erythrose 4-phosphate + Glycerone phosphate => Sedoheptulose 1,7-bisphosphate. Sedoheptulose 1,7-bisphosphate <=> Glycerone phosphate + D-Erythrose 4-phosphate (R01829, EC 4.1.2.13). Catalysed by fructose-bisphosphate aldolase, class I: APT62_08105; fructose-bisphosphate aldolase, class II: APT62_07060, APT62_07065.
Pyruvate => Oxaloacetate. ATP + Pyruvate + HCO3- <=> ADP + Orthophosphate + Oxaloacetate (R00344, EC 6.4.1.1). Catalysed by pyruvate carboxylase: APT62_02715.
Hydrogen peroxide => Oxygen. 2 Hydrogen peroxide <=> Oxygen + 2 H2O (R00009, EC 1.11.1.6). Catalysed by catalase: APT62_01825.
Glycine => L-Serine. 5,10-Methylenetetrahydrofolate + Glycine + H2O <=> Tetrahydrofolate + L-Serine (R00945, EC 2.1.2.1). Catalysed by glycine hydroxymethyltransferase: glyA (APT62_04605).
Glycine => Ammonia. Glycine + Tetrahydrofolate + NAD+ <=> 5,10-Methylenetetrahydrofolate + Ammonia + CO2 + NADH + H+ (R01221, EC 1.4.1.27). Catalysed by dihydrolipoyl dehydrogenase: APT62_02635; glycine cleavage system H protein: APT62_04380.
(S)-Malate <=> Pyruvate. (S)-Malate + NAD+ <=> Pyruvate + CO2 + NADH + H+ (R00214, EC 1.1.1.38). Catalysed by malate dehydrogenase (oxaloacetate-decarboxylating): APT62_07650.
Formate + Tetrahydrofolate => 10-Formyltetrahydrofolate. Tetrahydrofolate + Formate + ATP <=> ADP + Orthophosphate + 10-Formyltetrahydrofolate (R00943, EC 6.3.4.3). Catalysed by formate--tetrahydrofolate ligase: APT62_03730.
10-Formyltetrahydrofolate => 5,10-Methenyltetrahydrofolate. 5,10-Methenyltetrahydrofolate + H2O <=> 10-Formyltetrahydrofolate + H+ (R01655, EC 3.5.4.9). Catalysed by methylenetetrahydrofolate dehydrogenase (NADP+) / methenyltetrahydrofolate cyclohydrolase: APT62_04320.
5,10-Methenyltetrahydrofolate => 5,10-Methylenetetrahydrofolate. 5,10-Methylenetetrahydrofolate + NADP+ <=> 5,10-Methenyltetrahydrofolate + NADPH (R01220, EC 1.5.1.5). Catalysed by methylenetetrahydrofolate dehydrogenase (NADP+) / methenyltetrahydrofolate cyclohydrolase: APT62_04320.
Dihydrolipoylprotein => Lipoylprotein. Dihydrolipoylprotein + NAD+ <=> Lipoylprotein + NADH + H+ (R03815, EC 1.8.1.4). Catalysed by dihydrolipoyl dehydrogenase: APT62_02635.
D-Ribose 5-phosphate <=> 5-Phospho-alpha-D-ribose 1-diphosphate. ATP + D-Ribose 5-phosphate <=> AMP + 5-Phospho-alpha-D-ribose 1-diphosphate (R01049, EC 2.7.6.1). Catalysed by ribose-phosphate pyrophosphokinase: APT62_08410.
2-Methylcitrate => (Z)-But-2-ene-1,2,3-tricarboxylate. 2-Methylcitrate <=> (Z)-But-2-ene-1,2,3-tricarboxylate + H2O (R04424, EC 4.2.1.79). Catalysed by 2-methylcitrate dehydratase: APT62_08770.
Pyruvate => Acetyl-CoA. Pyruvate + CoA + NAD+ <=> Acetyl-CoA + CO2 + NADH + H+ (R00209, EC 1.2.1.104). Catalysed by pyruvate dehydrogenase E1 component subunit alpha: APT62_02620; pyruvate dehydrogenase E1 component subunit beta: APT62_02625; dihydrolipoyl dehydrogenase: APT62_02635; pyruvate dehydrogenase E2 component (dihydrolipoyllysine-residue acetyltransferase): APT62_02630.
Crotonoyl-CoA => Butanoyl-CoA. Butanoyl-CoA + NAD+ <=> Crotonoyl-CoA + NADH + H+ (R01171, EC 1.3.1.44). Catalysed by enoyl-[acyl-carrier protein] reductase / trans-2-enoyl-CoA reductase (NAD+): APT62_08110.
2-Oxoglutarate => Succinyl-CoA. 2-Oxoglutarate + CoA + NAD+ <=> Succinyl-CoA + CO2 + NADH + H+ (R08549, EC 1.2.1.105). Catalysed by dihydrolipoyl dehydrogenase: APT62_02635.
alpha-D-Glucose 6-phosphate <=> beta-D-Fructose 6-phosphate (R02740, EC 5.3.1.9). Catalysed by glucose-6-phosphate isomerase: pgi.
L-Serine => Ammonia + Pyruvate. L-Serine <=> Pyruvate + Ammonia (R00220, EC 4.3.1.19). Catalysed by threonine dehydratase: APT62_00655.
Ammonia => Carbamoyl phosphate. ATP + Ammonia + HCO3- <=> ADP + Carbamoyl phosphate + H2O (R00150, EC 2.7.2.2). Catalysed by carbamate kinase: APT62_03935.
D-Gluconic acid => 6-Phospho-D-gluconate. ATP + D-Gluconic acid <=> ADP + 6-Phospho-D-gluconate (R01737, EC 2.7.1.12). Catalysed by gluconokinase: APT62_03450, APT62_03825.
Formaldehyde => Formate. S-Formylglutathione + H2O <=> Formate + Glutathione (R00527, EC 3.1.2.12). Catalysed by S-formylglutathione hydrolase: APT62_01335.
Formaldehyde => Formate. S-(Hydroxymethyl)glutathione + NAD+ <=> S-Formylglutathione + NADH + H+ (R06983, EC 1.1.1.284). Catalysed by S-(hydroxymethyl)glutathione dehydrogenase / alcohol dehydrogenase: APT62_01330.

This pathway is Carbon metabolism - Aerococcus urinaeequi.
KEGG pathway aui01200
Class: Pathway map

Modules complete in this genome:
Cysteine biosynthesis, serine => cysteine (M00021)
Glycolysis, core module involving three-carbon compounds (M00002)
Pentose phosphate pathway (Pentose phosphate cycle) (M00004)
PRPP biosynthesis, ribose-5P => PRPP (M00005)
Pentose phosphate pathway, oxidative phase, glucose-6P => ribulose-5P (M00006)
Glycolysis (Embden-Meyerhof pathway), glucose => pyruvate (M00001)
Pentose phosphate pathway, non-oxidative phase, fructose-6P => ribose-5P (M00007)
Phosphate acetyltransferase-acetate kinase pathway, acetyl-CoA => acetate (M00579)
Pyruvate oxidation, pyruvate => acetyl-CoA (M00307)
